One subsystem of Path2Models BMID000000141683, a genome-scale metabolic model of Flavobacterium indicum (strain DSM 17447 / CIP 109464 / GPTSA100-9): 23 reactions and 25 genes.
The model assigns no subsystems; reactions are grouped by the KEGG pathway of their KEGG reaction, so a group may be only a fragment of its pathway. Arrows are two-way because the pipeline did not curate directions.

- H2O + L-cystathionine dizwitterion <=> homocysteine zwitterion + L-serine in the intracellular. L-serine hydro-lyase (adding homocysteine; L-cystathionine-forming) (EC 4.2.1.22), encoded by KQS_10835 or KQS_10900.
- homocysteine zwitterion + betaine <=> N,N-dimethylglycine zwitterion + L-methionine zwitterion in the intracellular. Trimethylaminoacetate:L-homosysteine S-methyltransferase (EC 2.1.1.5), encoded by KQS_02445 or KQS_02455.
- H2O + O-phospho-L-serine <=> L-serine + phosphate in the intracellular. O-phospho-L-serine phosphohydrolase (EC 3.1.3.2, 3.1.3.26, 3.1.3.3, 3.1.3.8), encoded by KQS_07125.
- (6R)-5,10-methylenetetrahydrofolate + H2O + glycine <=> L-serine + (6S)-5,6,7,8-tetrahydrofolate in the intracellular. 5,10-Methylenetetrahydrofolate:glycine hydroxymethyltransferase (EC 2.1.2.1), encoded by KQS_05670 or KQS_04100.
- NH4(+) + pyruvate <=> L-serine in the intracellular. L-serine ammonia-lyase (EC 4.2.1.13, 4.3.1.15, 4.3.1.17, 4.3.1.19), encoded by KQS_08630 or KQS_05850.
- H(+) + CMP + 3-sn-phosphatidyl-L-serine <=> a CDP-diacylglycerol + L-serine in the intracellular. CDP-diacylglycerol:L-serine 3-phosphatidyltransferase (EC 2.7.8.8), encoded by KQS_03525.
- H2O + D-glyceraldehyde 3-phosphate + L-tryptophan zwitterion <=> L-serine + (1S,2R)-1-C-(indol-3-yl)glycerol 3-phosphate(2-) in the intracellular. L-serine hydro-lyase [adding 1-C-(indol-3-yl)glycerol 3-phosphate; L-tryptophan and glyceraldehyde-3-phosphate-forming] (EC 4.2.1.20), encoded by KQS_07255 or KQS_07260.
- H2O + L-cysteine zwitterion <=> H(+) + L-serine + hydrogen sulfide in the intracellular. L-serine hydro-lyase (adding hydrogen sulfide, L-cysteine-forming) (EC 4.2.1.22, 4.4.1.1), encoded by KQS_10835 or KQS_10900.
- L-serine + glyoxylate <=> glycine + 3-hydroxypyruvate in the intracellular. L-Serine:glyoxylate aminotransferase (EC 2.6.1.45), encoded by KQS_05670.
- glycine + acetaldehyde <=> L-allothreonine zwitterion in the intracellular. L-Allothreonine acetaldehyde-lyase (EC 4.1.2.48, 4.1.2.49, 4.1.2.5), encoded by KQS_05570.
- glycine + acetaldehyde <=> L-threonine zwitterion in the intracellular. L-threonine acetaldehyde-lyase (glycine-forming) (EC 4.1.2.48, 4.1.2.5), encoded by KQS_05570.
- NH4(+) + 2-oxobutanoate <=> L-threonine zwitterion in the intracellular. L-threonine ammonia-lyase (2-oxobutanoate-forming) (EC 4.3.1.19), encoded by KQS_05850.
- H(+) + CoA + L-2-amino-3-oxobutanoate <=> acetyl-CoA(4-) + glycine in the intracellular. Acetyl-CoA:glycine C-acetyltransferase (EC 2.3.1.29, 2.3.1.37), encoded by KQS_03795 or KQS_13455.
- CO(2) + S(8)-aminomethyldihydrolipoylprotein <=> glycine + lipoylprotein in the intracellular. glycine:lipoylprotein oxidoreductase (decarboxylating and acceptor-aminomethylating) (EC 1.4.4.2), encoded by KQS_02625.
- H(+) + NADH(2-) + lipoylprotein <=> dihydrolipoylprotein + NAD(+) in the intracellular. dihydrolipoylprotein:NAD+ oxidoreductase (EC 1.8.1.4), encoded by KQS_04140 or KQS_07390.
- NH4(+) + dihydrolipoylprotein + (6R)-5,10-methylenetetrahydrofolate <=> (6S)-5,6,7,8-tetrahydrofolate + S(8)-aminomethyldihydrolipoylprotein in the intracellular. S-aminomethyldihydrolipoylprotein:(6S)-tetrahydrofolate aminomethyltransferase (ammonia-forming) (EC 2.1.2.10), encoded by KQS_04100 or KQS_05670.
- H(+) + NADH(2-) + 3-phospho-hydroxypyruvate <=> 3-phospho-D-glycerate + NAD(+) in the intracellular. 3-Phospho-D-glycerate:NAD+ 2-oxidoreductase (EC 1.1.1.95), encoded by KQS_09185 or KQS_12695.
- 3-phospho-D-glycerate <=> 2-phospho-D-glycerate in the intracellular. 2-Phospho-D-glycerate 2,3-phosphomutase (EC 5.4.2.1, 5.4.2.4), encoded by KQS_11610.
- H(+) + NADH(2-) + L-aspartate 4-semialdehyde <=> L-homoserine zwitterion + NAD(+) in the intracellular. L-Homoserine:NAD+ oxidoreductase (EC 1.1.1.3), encoded by KQS_02430.
- H(+) + L-aspartate 4-semialdehyde + NADPH <=> L-homoserine zwitterion + NADP(+) in the intracellular. L-homoserine:NADP+ oxidoreductase (EC 1.1.1.3), encoded by KQS_02430.
- H(+) + 4-phosphonato-L-aspartic acid(2-) + NADPH <=> L-aspartate 4-semialdehyde + NADP(+) + phosphate in the intracellular. L-Aspartate-4-semialdehyde:NADP+ oxidoreductase (phosphorylating) (EC 1.2.1.11), encoded by KQS_12435.
- ATP + L-aspartate(1-) <=> 4-phosphonato-L-aspartic acid(2-) + ADP in the intracellular. ATP:L-aspartate 4-phosphotransferase (EC 2.7.2.4), encoded by KQS_02430 or KQS_12145.
- 2-oxoglutarate + O-phospho-L-serine <=> 3-phospho-hydroxypyruvate + L-glutamate in the intracellular. 3-Phosphoserine:2-oxoglutarate aminotransferase (EC 2.6.1.52), encoded by KQS_09180.

Genes: KQS_11610, KQS_09185, KQS_12695, KQS_10835, KQS_10900, KQS_05570, KQS_02430, KQS_12145, KQS_09180, KQS_07125, KQS_05670, KQS_04100, KQS_05850, KQS_03795, KQS_13455, KQS_12435, KQS_08630, KQS_02625, KQS_04140, KQS_07390, KQS_03525, KQS_07255, KQS_07260, KQS_02445, KQS_02455

Subsystem: Glycine, serine and threonine metabolism